# 1-Acyl-sn-glycero-3-phosphoglycerol (N-C14:1) metabolism (SMP0698655)

Organism: Morganella morganii
Category: Metabolite Pathway / Metabolic
Propagated by homology from SMP0653498

## Description
The metabolism of 1-Acyl-sn-glycero-3-phosphoethanolamine compounds represents a tightly coordinated sequence of biosynthetic and degradative processes that connect lipid metabolism with central carbon pathways such as glycolysis. The pathway typically begins with the formation of glycerol 3-phosphate, generated through the NADPH-dependent reduction of dihydroxyacetone phosphate (DHAP) by glycerol-3-phosphate dehydrogenase, linking the lipid pathway to glycolytic intermediates. This glycerol 3-phosphate then serves as a foundational scaffold for phospholipid biosynthesis. In the first acylation step, glycerol-3-phosphate acyltransferase transfers an acyl group from a corresponding acyl-CoA (such as lauroyl-, myristoyl-, or palmitoyl-CoA) to the sn-1 position, producing a lysophosphatidic acid (LysoPA) species. A second acyl chain, typically unsaturated, is added at the sn-2 position by 1-acylglycerol-3-phosphate O-acyltransferase, forming a fully acylated phosphatidic acid (PA). This PA is then activated by CDP-diglyceride synthetase using cytidine triphosphate (CTP) to yield CDP-diacylglycerol (CDP-DG), a key intermediate in the biosynthesis of phospholipids. Through the action of phosphatidylserine synthase, L-serine is incorporated to form phosphatidylserine (PS), which is subsequently decarboxylated by phosphatidylserine decarboxylase to produce phosphatidylethanolamine (PE). This PE can then undergo N-acylation of its ethanolamine headgroup, catalyzed by phospholipase A1, which transfers an additional acyl group (often saturated) from an acyl-CoA to form 1-Acyl-sn-glycero-3-phosphoethanolamine (N-acyl-PE). At this point, the N-acyl-PE molecule may function as a membrane-associated signaling or structural lipid. However, it can also be routed back into central metabolism. Glycerophosphoryl diester phosphodiesterase hydrolyzes the compound to yield 1-acyl-sn-glycerol 3-phosphate, ethanolamine, and a proton. The liberated ethanolamine is further catabolized by ethanolamine ammonia-lyase, which converts it into acetaldehyde and ammonia. Acetaldehyde is then oxidized by acetaldehyde dehydrogenase in the presence of NAD⁺ and Coenzyme A to form acetyl-CoA, a core metabolic intermediate that feeds directly into the TCA cycle or glycolysis via the acetyl-CoA.